A KEGG organism pathway
Organism: Saccharolobus islandicus M.14.25 (Prokaryotes > Archaea > Thermoproteota > Saccharolobus)
The steps and any description are KEGG's general ones. This genome's genes are matched to them by orthology.

## Reactions
  4-Aminobutanoate <=> Succinate semialdehyde. 4-Aminobutanoate + 2-Oxoglutarate <=> Succinate semialdehyde + L-Glutamate (R01648, EC 2.6.1.19). Catalysed by 4-aminobutyrate aminotransferase: M1425_2149.
  L-Glutamate <=> Ammonia + 2-Oxoglutarate. L-Glutamate + NAD+ + H2O <=> 2-Oxoglutarate + Ammonia + NADH + H+ (R00243, EC 1.4.1.3). Catalysed by glutamate dehydrogenase (NAD(P)+): M1425_0701, M1425_0949.
  L-Glutamate <=> Ammonia + 2-Oxoglutarate. L-Glutamate + NADP+ + H2O <=> 2-Oxoglutarate + Ammonia + NADPH + H+ (R00248, EC 1.4.1.3). Catalysed by glutamate dehydrogenase (NAD(P)+): M1425_0701, M1425_0949.
  L-Glutamate => L-Glutamine. ATP + L-Glutamate + Ammonia <=> ADP + Orthophosphate + L-Glutamine (R00253, EC 6.3.1.2). Catalysed by glutamine synthetase: M1425_0232, M1425_1737.
  L-Glutamine => Ammonia + L-Glutamate. L-Glutamine + H2O <=> L-Glutamate + Ammonia (R00256, EC 3.5.1.2, 6.3.5.5). Catalysed by carbamoyl-phosphate synthase large subunit: M1425_1493; carbamoyl-phosphate synthase small subunit: M1425_1494; phosphoribosylformylglycinamidine synthase subunit PurQ / glutaminase: M1425_1504.
  L-Glutamine => Carbamoyl phosphate. 2 ATP + L-Glutamine + HCO3- + H2O <=> 2 ADP + Orthophosphate + L-Glutamate + Carbamoyl phosphate (R00575, EC 6.3.5.5). Catalysed by carbamoyl-phosphate synthase large subunit: M1425_1493; carbamoyl-phosphate synthase small subunit: M1425_1494.
  2-Oxoglutaramate => 2-Oxoglutarate. 2-Oxoglutaramate + H2O <=> 2-Oxoglutarate + Ammonia (R00269, EC 3.5.1.3). Catalysed by omega-amidase: M1425_2084.
  L-Glutamine => D-Glucosamine 6-phosphate. L-Glutamine + D-Fructose 6-phosphate <=> L-Glutamate + D-Glucosamine 6-phosphate (R00768, EC 2.6.1.16). Catalysed by glutamine---fructose-6-phosphate transaminase (isomerizing): M1425_0428, M1425_1723.
  L-Glutamine => 5-Phosphoribosylamine. 5-Phosphoribosylamine + Diphosphate + L-Glutamate <=> L-Glutamine + 5-Phospho-alpha-D-ribose 1-diphosphate + H2O (R01072, EC 2.4.2.14). Catalysed by amidophosphoribosyltransferase: M1425_1501, M1425_1502.
  (S)-1-Pyrroline-5-carboxylate <=> L-Glutamate. (S)-1-Pyrroline-5-carboxylate + NAD+ + 2 H2O <=> L-Glutamate + NADH + H+ (R00707, EC 1.2.1.88). Catalysed by 1-pyrroline-5-carboxylate dehydrogenase: M1425_0398.
  (S)-1-Pyrroline-5-carboxylate <=> L-Glutamate. (S)-1-Pyrroline-5-carboxylate + NADP+ + 2 H2O <=> L-Glutamate + NADPH + H+ (R00708, EC 1.2.1.88). Catalysed by 1-pyrroline-5-carboxylate dehydrogenase: M1425_0398.
  2-Oxosuccinamate => Oxaloacetate. 2-Oxosuccinamate + H2O <=> Oxaloacetate + Ammonia (R00348, EC 3.5.1.3). Catalysed by omega-amidase: M1425_2084.
  L-Aspartate <=> Oxaloacetate. L-Aspartate + 2-Oxoglutarate <=> Oxaloacetate + L-Glutamate (R00355, EC 2.6.1.1). Catalysed by aspartate aminotransferase: M1425_1325.
  L-Aspartate => Oxaloacetate. L-Aspartate + H2O + Oxygen <=> Oxaloacetate + Ammonia + Hydrogen peroxide (R00357, EC 1.4.3.16). Catalysed by L-aspartate oxidase: M1425_1223.
  L-Asparagine => L-Aspartate. L-Asparagine + H2O <=> L-Aspartate + Ammonia (R00485, EC 3.5.1.1). Catalysed by L-asparaginase / beta-aspartyl-peptidase: M1425_0147.
  L-Aspartate => N6-(1,2-Dicarboxyethyl)-AMP. GTP + IMP + L-Aspartate <=> GDP + Orthophosphate + N6-(1,2-Dicarboxyethyl)-AMP (R01135, EC 6.3.4.4). Catalysed by adenylosuccinate synthase: M1425_1896.
  N6-(1,2-Dicarboxyethyl)-AMP => Fumarate. N6-(1,2-Dicarboxyethyl)-AMP <=> Fumarate + AMP (R01083, EC 4.3.2.2). Catalysed by adenylosuccinate lyase: M1425_1899.
  L-Aspartate => N-Carbamoyl-L-aspartate. Carbamoyl phosphate + L-Aspartate <=> Orthophosphate + N-Carbamoyl-L-aspartate (R01397, EC 2.1.3.2). Catalysed by aspartate carbamoyltransferase catalytic subunit: M1425_1518; aspartate carbamoyltransferase regulatory subunit: M1425_1519.
  L-Aspartate => N-(L-Arginino)succinate. ATP + L-Citrulline + L-Aspartate <=> AMP + Diphosphate + N-(L-Arginino)succinate (R01954, EC 6.3.4.5). Catalysed by argininosuccinate synthase: M1425_1496.
  N-(L-Arginino)succinate => Fumarate. N-(L-Arginino)succinate <=> Fumarate + L-Arginine (R01086, EC 4.3.2.1). Catalysed by argininosuccinate lyase: M1425_1495.

The pathway described above: Alanine, aspartate and glutamate metabolism - Saccharolobus islandicus M.14.25
KEGG pathway sia00250
Class: Metabolism > Amino acid metabolism
